# Biosynthesis of nucleotide sugars - Leptotrichia shahii
KEGG pathway lsz01250
Organism: Leptotrichia shahii (Prokaryotes > Bacteria > Fusobacteriota > Leptotrichia)
Genes are placed on KEGG's reference pathway by orthology. The organism may not use every step.
Class: Pathway map

[UDP-MurNAc biosynthesis, Fru-6P => UDP-MurNAc (module M00995, complete in this genome)]
(1) D-Fructose 6-phosphate => D-Glucosamine 6-phosphate. L-Glutamine + D-Fructose 6-phosphate <=> L-Glutamate + D-Glucosamine 6-phosphate (R00768, EC 2.6.1.16). Catalysed by glutamine---fructose-6-phosphate transaminase (isomerizing): JCM16776_0173.
(2) D-Glucosamine 6-phosphate => alpha-D-Glucosamine 1-phosphate. alpha-D-Glucosamine 1-phosphate <=> D-Glucosamine 6-phosphate (R02060, EC 5.4.2.10). Catalysed by phosphoglucosamine mutase: JCM16776_0630.
(3) alpha-D-Glucosamine 1-phosphate => N-Acetyl-alpha-D-glucosamine 1-phosphate. Acetyl-CoA + alpha-D-Glucosamine 1-phosphate <=> CoA + N-Acetyl-alpha-D-glucosamine 1-phosphate (R05332, EC 2.3.1.157). Catalysed by bifunctional UDP-N-acetylglucosamine pyrophosphorylase / glucosamine-1-phosphate N-acetyltransferase: JCM16776_1676.
(4) N-Acetyl-alpha-D-glucosamine 1-phosphate => UDP-N-acetyl-alpha-D-glucosamine. UTP + N-Acetyl-alpha-D-glucosamine 1-phosphate <=> Diphosphate + UDP-N-acetyl-alpha-D-glucosamine (R00416, EC 2.7.7.23). Catalysed by bifunctional UDP-N-acetylglucosamine pyrophosphorylase / glucosamine-1-phosphate N-acetyltransferase: JCM16776_1676.
(5) UDP-N-acetyl-alpha-D-glucosamine => UDP-N-acetyl-3-(1-carboxyvinyl)-D-glucosamine. Phosphoenolpyruvate + UDP-N-acetyl-alpha-D-glucosamine <=> UDP-N-acetyl-3-(1-carboxyvinyl)-D-glucosamine + Orthophosphate (R00660, EC 2.5.1.7). Catalysed by UDP-N-acetylglucosamine 1-carboxyvinyltransferase: JCM16776_0524.
(6) UDP-N-acetyl-3-(1-carboxyvinyl)-D-glucosamine => UDP-N-acetylmuramate. UDP-N-acetylmuramate + NAD+ <=> UDP-N-acetyl-3-(1-carboxyvinyl)-D-glucosamine + NADH + H+ (R03191, EC 1.3.1.98). Catalysed by UDP-N-acetylmuramate dehydrogenase: JCM16776_1966. Alternatively: UDP-N-acetylmuramate + NADP+ <=> UDP-N-acetyl-3-(1-carboxyvinyl)-D-glucosamine + NADPH + H+ (R03192, EC 1.3.1.98). Catalysed by UDP-N-acetylmuramate dehydrogenase: JCM16776_1966.

[CMP-KDO biosynthesis, ribulose-5P => CMP-KDO (module M00063, complete in this genome)]
(1) D-Ribulose 5-phosphate => D-Arabinose 5-phosphate. D-Arabinose 5-phosphate <=> D-Ribulose 5-phosphate (R01530, EC 5.3.1.13). Catalysed by arabinose-5-phosphate isomerase: JCM16776_0387.
(2) D-Arabinose 5-phosphate => 3-Deoxy-D-manno-octulosonate 8-phosphate. 3-Deoxy-D-manno-octulosonate 8-phosphate + Orthophosphate <=> Phosphoenolpyruvate + D-Arabinose 5-phosphate + H2O (R03254, EC 2.5.1.55). Catalysed by 2-dehydro-3-deoxyphosphooctonate aldolase (KDO 8-P synthase): JCM16776_0385.
(3) 3-Deoxy-D-manno-octulosonate 8-phosphate => 3-Deoxy-D-manno-octulosonate. 3-Deoxy-D-manno-octulosonate 8-phosphate + H2O <=> 3-Deoxy-D-manno-octulosonate + Orthophosphate (R03350, EC 3.1.3.45). Catalysed by 3-deoxy-D-manno-octulosonate 8-phosphate phosphatase (KDO 8-P phosphatase): JCM16776_1890.
(4) 3-Deoxy-D-manno-octulosonate => CMP-3-deoxy-D-manno-octulosonate. CTP + 3-Deoxy-D-manno-octulosonate <=> Diphosphate + CMP-3-deoxy-D-manno-octulosonate (R03351, EC 2.7.7.38). Catalysed by 3-deoxy-manno-octulosonate cytidylyltransferase (CMP-KDO synthetase): JCM16776_1412.

[dTDP-L-Rha biosynthesis, Glc-1P => dTDP-L-Rha (module M00793, complete in this genome)]
(1) D-Glucose 1-phosphate => dTDP-glucose. dTTP + D-Glucose 1-phosphate <=> Diphosphate + dTDP-glucose (R02328, EC 2.7.7.24). Catalysed by glucose-1-phosphate thymidylyltransferase: rmlA (JCM16776_1899).
(2) dTDP-glucose => dTDP-4-oxo-6-deoxy-D-glucose. dTDP-glucose <=> dTDP-4-oxo-6-deoxy-D-glucose + H2O (R06513, EC 4.2.1.46). Catalysed by dTDP-glucose 4,6-dehydratase: JCM16776_0102.
(3) dTDP-4-oxo-6-deoxy-D-glucose <=> dTDP-4-dehydro-beta-L-rhamnose (R06514, EC 5.1.3.13). Catalysed by dTDP-4-dehydrorhamnose 3,5-epimerase: rfbC (JCM16776_0101).
(4) dTDP-4-dehydro-beta-L-rhamnose => dTDP-L-rhamnose. dTDP-L-rhamnose + NADP+ <=> dTDP-4-dehydro-beta-L-rhamnose + NADPH + H+ (R02777, EC 1.1.1.133). Catalysed by dTDP-4-dehydrorhamnose reductase: JCM16776_1893.

[UDP-Glc biosynthesis, Glc => UDP-Glc (module M00549, complete in this genome)]
(1) alpha-D-Glucose => alpha-D-Glucose 6-phosphate. ATP + alpha-D-Glucose <=> ADP + alpha-D-Glucose 6-phosphate (R01786, EC 2.7.1.2). Catalysed by glucokinase: JCM16776_0845.
(2) alpha-D-Glucose 6-phosphate => D-Glucose 1-phosphate. D-Glucose 1-phosphate <=> alpha-D-Glucose 6-phosphate (R00959, EC 5.4.2.2). Catalysed by phosphoglucomutase: JCM16776_1720.
(3) D-Glucose 1-phosphate => UDP-glucose. UTP + D-Glucose 1-phosphate <=> Diphosphate + UDP-glucose (R00289, EC 2.7.7.9). Catalysed by UTP--glucose-1-phosphate uridylyltransferase: JCM16776_1051, JCM16776_1894.

[GDP-D-Rha biosynthesis, GDP-Man => GDP-D-Rha (module M01018, complete in this genome)]
(1) GDP-mannose => GDP-4-dehydro-6-deoxy-D-mannose. GDP-mannose <=> GDP-4-dehydro-6-deoxy-D-mannose + H2O (R00888, EC 4.2.1.47). Catalysed by GDPmannose 4,6-dehydratase: gmd (JCM16776_1901).
(2) GDP-4-dehydro-6-deoxy-D-mannose => GDP-6-deoxy-D-mannose. GDP-6-deoxy-D-mannose + NAD+ <=> GDP-4-dehydro-6-deoxy-D-mannose + NADH + H+ (R03397, EC 1.1.1.281). Catalysed by GDP-4-dehydro-6-deoxy-D-mannose reductase: JCM16776_1906, JCM16776_1907. Alternatively: GDP-6-deoxy-D-mannose + NADP+ <=> GDP-4-dehydro-6-deoxy-D-mannose + NADPH + H+ (R03399, EC 1.1.1.281). Catalysed by GDP-4-dehydro-6-deoxy-D-mannose reductase: JCM16776_1906, JCM16776_1907.

[ADP-LDmanHep biosynthesis, sedoheptulose-7P => ADP-LDmanHep (module M00064, partly present)]
(1) Sedoheptulose 7-phosphate <=> D-glycero-beta-D-manno-Heptose 7-phosphate (R05645, EC 5.3.1.28). Catalysed by D-sedoheptulose 7-phosphate isomerase: JCM16776_0642.
(2) D-glycero-beta-D-manno-Heptose 7-phosphate => D-glycero-beta-D-manno-Heptose 1,7-bisphosphate. ATP + D-glycero-beta-D-manno-Heptose 7-phosphate <=> ADP + D-glycero-beta-D-manno-Heptose 1,7-bisphosphate (R05646, EC 2.7.1.167). Catalysed by D-glycero-beta-D-manno-heptose-7-phosphate kinase: JCM16776_0612.
(3) D-glycero-beta-D-manno-Heptose 1,7-bisphosphate => D-glycero-beta-D-manno-Heptose 1-phosphate. D-glycero-beta-D-manno-Heptose 1,7-bisphosphate + H2O <=> D-glycero-beta-D-manno-Heptose 1-phosphate + Orthophosphate (R05647, EC 3.1.3.82). Catalysed by D-glycero-D-manno-heptose 1,7-bisphosphate phosphatase: JCM16776_0023.
(4) D-glycero-beta-D-manno-Heptose 1-phosphate => ADP-D-glycero-beta-D-manno-heptose. ATP + D-glycero-beta-D-manno-Heptose 1-phosphate <=> Diphosphate + ADP-D-glycero-beta-D-manno-heptose (R05644, EC 2.7.7.70). Catalysed by D-glycero-beta-D-manno-heptose 1-phosphate adenylyltransferase: JCM16776_1849.
(5) ADP-D-glycero-beta-D-manno-heptose => ADP-L-glycero-beta-D-manno-heptose. Reaction R05176. No gene is listed for this step.

[GDP-D-Rha4N biosynthesis, Fru-6P => GDP-D-Rha4N (module M01006, partly present)]
(1) D-Fructose 6-phosphate <=> D-Mannose 6-phosphate. D-Mannose 6-phosphate <=> D-Fructose 6-phosphate (R00772, EC 5.3.1.8). Catalysed by mannose-6-phosphate isomerase: JCM16776_1632.
(2) D-Mannose 6-phosphate => D-Mannose 1-phosphate. Reaction R01818. No gene is listed for this step.
(3) D-Mannose 1-phosphate => GDP-mannose. GTP + D-Mannose 1-phosphate <=> Diphosphate + GDP-mannose (R00885, EC 2.7.7.13). Catalysed by mannose-1-phosphate guanylyltransferase: JCM16776_0386, manC1 (JCM16776_1900).
(4) GDP-mannose => GDP-4-dehydro-6-deoxy-D-mannose. Reaction R00888 (gmd), as in step 1 of module M01018.
(5) GDP-4-dehydro-6-deoxy-D-mannose => GDP-4-amino-4,6-dideoxy-alpha-D-mannose. Reaction R10460. No gene is listed for this step.

[GDP-DDmanHep biosynthesis, sedoheptulose-7P => GDP-DDmanHep (module M01028, partly present)]
(1) Sedoheptulose 7-phosphate <=> D-glycero-alpha-D-manno-Heptose 7-phosphate (R09769, EC 5.3.1.28). Catalysed by D-sedoheptulose 7-phosphate isomerase: JCM16776_0642.
(2) D-glycero-alpha-D-manno-Heptose 7-phosphate => D-glycero-alpha-D-manno-Heptose 1,7-bisphosphate. Reaction R09770. No gene is listed for this step.
(3) D-glycero-alpha-D-manno-Heptose 1,7-bisphosphate => D-glycero-alpha-D-manno-Heptose 1-phosphate. D-glycero-alpha-D-manno-Heptose 1,7-bisphosphate + H2O <=> D-glycero-alpha-D-manno-Heptose 1-phosphate + Orthophosphate (R09771, EC 3.1.3.83). Catalysed by D-glycero-D-manno-heptose 1,7-bisphosphate phosphatase: JCM16776_0023.
(4) D-glycero-alpha-D-manno-Heptose 1-phosphate => GDP-D-glycero-alpha-D-manno-heptose. Reaction R09772. No gene is listed for this step.

[Further reactions]
- GDP-4-dehydro-6-deoxy-D-mannose => GDP-L-fucose. GDP-L-fucose + NADP+ <=> GDP-4-dehydro-6-deoxy-D-mannose + NADPH + H+ (R05692, EC 1.1.1.271). Catalysed by GDP-L-fucose synthase: fcl (JCM16776_1905).
- UDP-glucose <=> UDP-alpha-D-galactose (R00291, EC 5.1.3.2). Catalysed by UDP-glucose 4-epimerase: JCM16776_0193.
- D-Glucose 1-phosphate => ADP-glucose. ATP + D-Glucose 1-phosphate <=> Diphosphate + ADP-glucose (R00948, EC 2.7.7.27). Catalysed by glucose-1-phosphate adenylyltransferase: JCM16776_0092.
- alpha-D-Glucose 6-phosphate <=> D-Fructose 6-phosphate (R13199, EC 5.3.1.9). Catalysed by glucose-6-phosphate isomerase: pgi (JCM16776_0107).
- D-Fructose => D-Fructose 6-phosphate. ATP + D-Fructose <=> ADP + D-Fructose 6-phosphate (R00760, EC 2.7.1.4). Catalysed by fructokinase: JCM16776_0613.

[Modules complete in this genome]
- CMP-KDO biosynthesis, ribulose-5P => CMP-KDO (M00063)
- UDP-Glc biosynthesis, Glc => UDP-Glc (M00549)
- dTDP-L-Rha biosynthesis, Glc-1P => dTDP-L-Rha (M00793)
- UDP-GlcNAc biosynthesis, prokaryotes, Fru-6P => UDP-GlcNAc (M00909)
- UDP-MurNAc biosynthesis, Fru-6P => UDP-MurNAc (M00995)
- GDP-L-Fuc biosynthesis, GDP-Man => GDP-L-Fuc (M01016)
- GDP-D-Rha biosynthesis, GDP-Man => GDP-D-Rha (M01018)
